One subsystem of AGORA2 Acinetobacter lwoffii CIP 70 31, a genome-scale metabolic model of Acinetobacter lwoffii CIP 70 31, version 2.01: 3 reactions and 3 genes.

reaction | equation | compartment | EC | gene rule | PMID
2-Isopentenyl-diphosphate:ATP delta2-isopentenyltransferase | ATP + Dimethylallyl diphosphate + H+ <-> Isopentenyladenosine-5-triphosphate + Diphosphate | cytosol | - | WP_005103946.1 or F924_RS10240 | -
O-Acetyl-L-serine acetate-lyase (adding N6-substituted adenine) | O-Acetyl-L-serine + trans-Zeatin <-> Acetate + H+ + Lupinate | cytosol | - | WP_005100155.1 | -
2-Isopentenyl-diphosphate:ADP delta2-isopentenyltransferase | ADP + Dimethylallyl diphosphate + H+ <-> Isopnetenyladenosine-5-diphosphate + Diphosphate | cytosol | - | WP_005103946.1 or F924_RS10240 | -

Subsystem: Zeatin biosynthesis